v4.1.2 (Halion1/dFBA-Y.lipo): Biosynthesis of secondary metabolites (part 1 of 4)
Organism: Yarrowia lipolytica
401 reactions and 246 genes.

- H+ + NADPH + 2-dehydropantoate -> (R)-pantoate + NADP(+) in the cytoplasm. 2-dehydropantoate 2-reductase (EC 1.1.1.169), encoded by YALI0F20900g. Reaction curated in iYali4.0
- (R)-pantoate + ATP + beta-alanine -> (R)-pantothenate + AMP + diphosphate + H+ in the cytoplasm. pantothenate synthase (EC 6.3.2.1), encoded by YALI0B06006g. Reaction included due to orthology and bidirectional BLAST with S. cerevisiae gene, added by getModelFromHomology
- acetaldehyde + H2O + NADP(+) -> acetate + 2 H+ + NADPH in the cytoplasm. aldehyde dehydrogenase (acetaldehyde, NADP) (EC 1.2.1.4), encoded by YALI0C03025g or YALI0D07942g or YALI0E00264g or YALI0F04444g. PMID 15256563. Reaction included due to orthology with S. cerevisiae gene, added by getModelFromHomology
- acetate + ATP + CoA -> acetyl-CoA + AMP + diphosphate in the cytoplasm. acetyl-CoA synthetase (EC 6.2.1.1), encoded by YALI0F05962g. PMID 8910545. Reaction included due to bidirectional BLAST with S. cerevisiae gene, added by getModelFromHomology
- 3-methyl-2-oxobutanoate + acetyl-CoA + H2O -> 2-isopropylmalate + CoA + H+ in the cytoplasm. 2-isopropylmalate synthase (EC 2.3.3.13), encoded by YALI0B07447g. PMID 6090272. Reaction included due to bidirectional BLAST with S. cerevisiae gene, added by getModelFromHomology
- 2-isopropylmaleic acid + H2O <-> 2-isopropylmalate in the cytoplasm. 2-isopropylmalate hydratase (EC 4.2.1.33), encoded by YALI0B01364g. PMID 3071717. Reaction included due to orthology and bidirectional BLAST with S. cerevisiae gene, added by getModelFromHomology
- 2 acetyl-CoA -> acetoacetyl-CoA + CoA in the cytoplasm. acetyl-CoA C-acetyltransferase (EC 2.3.1.9), encoded by YALI0B08536g or YALI0E11099g.
- acetoacetyl-CoA + acetyl-CoA + H2O -> 3-hydroxy-3-methylglutaryl-CoA + CoA + H+ in the cytoplasm. hydroxymethylglutaryl CoA synthase (EC 2.3.3.10), encoded by YALI0F30481g. Reaction included due to orthology and bidirectional BLAST with S. cerevisiae gene, added by getModelFromHomology
- 3-hydroxy-3-methylglutaryl-CoA + 2 H+ + 2 NADPH -> (R)-mevalonate + CoA + 2 NADP(+) in the cytoplasm. hydroxymethylglutaryl CoA reductase (EC 1.1.1.34), encoded by YALI0E04807g. Reaction included due to orthology and bidirectional BLAST with S. cerevisiae gene, added by getModelFromHomology
- (R)-mevalonate + ATP -> (R)-5-phosphomevalonic acid + ADP + H+ in the cytoplasm. mevalonate kinase (atp) (EC 2.7.1.36), encoded by YALI0B16038g. Reaction included due to orthology with S. cerevisiae gene, added by getModelFromHomology
- (R)-5-phosphomevalonic acid + ATP -> (R)-5-diphosphomevalonic acid + ADP in the cytoplasm. phosphomevalonate kinase (EC 2.7.4.2), encoded by YALI0E06193g. Reaction included due to orthology and bidirectional BLAST with S. cerevisiae gene, added by getModelFromHomology
- (R)-5-diphosphomevalonic acid + ATP -> ADP + CO2 + isopentenyl diphosphate + phosphate in the cytoplasm. mevalonate pyrophoshate decarboxylase (EC 4.1.1.33), encoded by YALI0F05632g. Reaction included due to orthology and bidirectional BLAST with S. cerevisiae gene, added by getModelFromHomology
- isopentenyl diphosphate + prenyl diphosphate -> diphosphate + geranyl diphosphate in the cytoplasm. dimethylallyltranstransferase (EC 2.5.1.1, 2.5.1.10), encoded by YALI0E05753g. Reaction included due to orthology and bidirectional BLAST with S. cerevisiae gene, added by getModelFromHomology
- geranyl diphosphate + isopentenyl diphosphate -> farnesyl diphosphate + diphosphate in the cytoplasm. geranyltranstransferase (EC 2.5.1.1, 2.5.1.10), encoded by YALI0E05753g. Reaction included due to orthology and bidirectional BLAST with S. cerevisiae gene, added by getModelFromHomology
- farnesyl diphosphate + isopentenyl diphosphate -> geranylgeranyl diphosphate + diphosphate in the cytoplasm. farnesyltranstransferase (EC 2.5.1.-, 2.5.1.1, 2.5.1.10, 2.5.1.29), encoded by YALI0D17050g. PMID 7665600. Reaction included due to orthology and bidirectional BLAST with S. cerevisiae gene, added by getModelFromHomology
- 2 farnesyl diphosphate + H+ + NADPH -> 2 diphosphate + NADP(+) + squalene in the cytoplasm. squalene synthase (EC 2.5.1.21), encoded by YALI0A10076g. Reaction included due to orthology and bidirectional BLAST with S. cerevisiae gene, added by getModelFromHomology
- H2O + indol-3-ylacetaldehyde + NADP(+) -> 2 H+ + indole-3-acetate + NADPH in the cytoplasm. aldehyde dehydrogenase (indole-3-acetaldehyde, NADP) (EC 1.2.1.4), encoded by YALI0C03025g or YALI0D07942g or YALI0E00264g or YALI0F04444g. Reaction included due to orthology with S. cerevisiae gene, added by getModelFromHomology
- D-glucose 6-phosphate + NADP(+) -> 6-O-phosphono-D-glucono-1,5-lactone + H+ + NADPH in the cytoplasm. glucose 6-phosphate dehydrogenase (EC 1.1.1.49), encoded by YALI0E22649g. PMID 2269430. Reaction included due to orthology and bidirectional BLAST with S. cerevisiae gene, added by getModelFromHomology
- 6-O-phosphono-D-glucono-1,5-lactone + H2O -> 6-phospho-D-gluconate + H+ in the cytoplasm. 6-phosphogluconolactonase (EC 3.1.1.31), encoded by YALI0C19085g or YALI0E11671g. PMID 14454532.
- 6-phospho-D-gluconate + NADP(+) -> CO2 + D-ribulose 5-phosphate + NADPH in the cytoplasm. phosphogluconate dehydrogenase (EC 1.1.1.44), encoded by YALI0B15598g. PMID 24626. Reaction included due to orthology and bidirectional BLAST with S. cerevisiae gene, added by getModelFromHomology
- D-ribulose 5-phosphate -> 2-hydroxy-3-oxobutyl phosphate + formate + H+ in the cytoplasm. 3,4-dihydroxy-2-butanone-4-phosphate synthase (EC 4.1.99.12), encoded by YALI0B08965g. PMID 12595523. Reaction included due to orthology and bidirectional BLAST with S. cerevisiae gene, added by getModelFromHomology
- 2-hydroxy-3-oxobutyl phosphate + 5-amino-6-(D-ribitylamino)uracil -> 6,7-dimethyl-8-(1-D-ribityl)lumazine + 2 H2O + phosphate in the cytoplasm. riboflavin synthase (EC 2.5.1.78), encoded by YALI0A12045g. Reaction included due to orthology with S. cerevisiae gene, added by getModelFromHomology
- 2 6,7-dimethyl-8-(1-D-ribityl)lumazine -> 5-amino-6-(D-ribitylamino)uracil + riboflavin in the cytoplasm. riboflavin synthase (EC 2.5.1.9), encoded by YALI0C01111g. Reaction included due to orthology and bidirectional BLAST with S. cerevisiae gene, added by getModelFromHomology
- ATP + riboflavin -> ADP + FMN + H+ in the cytoplasm. riboflavin kinase (EC 2.7.1.26), encoded by YALI0B01826g. Reaction included due to orthology with S. cerevisiae gene, added by getModelFromHomology
- ATP + FMN + H+ -> diphosphate + FAD in the cytoplasm. FMN adenylyltransferase (EC 2.7.7.2), encoded by YALI0D25564g. Reaction included due to orthology with S. cerevisiae gene, added by getModelFromHomology
- D-ribulose 5-phosphate <-> ribose-5-phosphate in the cytoplasm. ribose-5-phosphate isomerase (EC 5.3.1.6), encoded by YALI0B06941g. PMID 9763699. Reaction included due to bidirectional BLAST with S. cerevisiae gene, added by getModelFromHomology
- alpha-D-ribose 1-phosphate <-> ribose-5-phosphate in the cytoplasm. phosphopentomutase (EC 5.4.2.2, 5.4.2.7), encoded by YALI0E02090g or YALI0E02244g. Reaction included due to orthology and bidirectional BLAST with S. cerevisiae gene, added by getModelFromHomology
- ATP + ribose-5-phosphate -> AMP + H+ + PRPP in the cytoplasm. phosphoribosylpyrophosphate synthetase (EC 2.7.6.1), encoded by (YALI0E32351g and YALI0B00836g) or (YALI0F25047g and YALI0B13552g). PMID 10212224. Reaction included due to orthology and bidirectional BLAST with S. cerevisiae gene, added by getModelFromHomology, manual curated grRules
- anthranilate + PRPP -> diphosphate + N-(5-phospho-beta-D-ribosyl)anthranilate in the cytoplasm. anthranilate phosphoribosyltransferase (EC 2.4.2.18), encoded by YALI0D27170g. Reaction included due to orthology and bidirectional BLAST with S. cerevisiae gene, added by getModelFromHomology
- N-(5-phospho-beta-D-ribosyl)anthranilate -> 1-(2-carboxyphenylamino)-1-deoxy-D-ribulose 5-phosphate in the cytoplasm. phosphoribosylanthranilate isomerase (EC 5.3.1.24), encoded by YALI0B07667g. PMID 348687. Reaction included due to bidirectional BLAST with S. cerevisiae gene, added by getModelFromHomology
- 1-(2-carboxyphenylamino)-1-deoxy-D-ribulose 5-phosphate + H+ -> 1-C-(indol-3-yl)glycerol 3-phosphate + CO2 + H2O in the cytoplasm. indole-3-glycerol-phosphate synthase (EC 4.1.1.48, 4.1.3.27), encoded by YALI0D11110g. PMID 6323449. Reaction included due to orthology and bidirectional BLAST with S. cerevisiae gene, added by getModelFromHomology
- 1-C-(indol-3-yl)glycerol 3-phosphate + L-serine -> glyceraldehyde 3-phosphate + H2O + L-tryptophan in the cytoplasm. tryptophan synthase (indoleglycerol phosphate) (EC 4.2.1.20), encoded by YALI0F24893g. PMID 6342605. Reaction included due to orthology and bidirectional BLAST with S. cerevisiae gene, added by getModelFromHomology
- D-fructose 1,6-bisphosphate <-> dihydroxyacetone phosphate + glyceraldehyde 3-phosphate in the cytoplasm. fructose-bisphosphate aldolase (EC 4.1.2.13), encoded by YALI0E26004g. PMID 8435847. Reaction included due to orthology and bidirectional BLAST with S. cerevisiae gene, added by getModelFromHomology
- D-fructose 1-phosphate <-> D-glyceraldehyde + dihydroxyacetone phosphate in the cytoplasm. D-fructose 1-phosphate D-glyceraldehyde-3-phosphate-lyase (EC 4.1.2.13), encoded by YALI0E26004g. Reaction included due to orthology and bidirectional BLAST with S. cerevisiae gene, added by getModelFromHomology
- dihydroxyacetone phosphate + H+ + NADH -> glycerol 3-phosphate + NAD in the cytoplasm. glycerol-3-phosphate dehydrogenase (NAD) (EC 1.1.1.8), encoded by YALI0B02948g. PMID 8196651. Reaction included due to orthology and bidirectional BLAST with S. cerevisiae gene, added by getModelFromHomology
- sedoheptulose 1,7-bisphosphate <-> D-erythrose 4-phosphate + dihydroxyacetone phosphate in the cytoplasm. sedoheptulose 1,7-bisphosphate D-glyceraldehyde-3-phosphate-lyase (EC 4.1.2.13), encoded by YALI0E26004g. Reaction included due to orthology and bidirectional BLAST with S. cerevisiae gene, added by getModelFromHomology
- D-erythrose 4-phosphate + H2O + phosphoenolpyruvate -> 7-phospho-2-dehydro-3-deoxy-D-arabino-heptonic acid + phosphate in the cytoplasm. 3-deoxy-D-arabino-heptulosonate 7-phosphate synthetase (EC 2.5.1.54), encoded by YALI0B20020g or YALI0C06952g. PMID 2880280. Reaction included due to orthology and bidirectional BLAST with S. cerevisiae gene, added by getModelFromHomology
- 7-phospho-2-dehydro-3-deoxy-D-arabino-heptonic acid -> 3-dehydroquinate + phosphate in the cytoplasm. 3-dehydroquinate synthase (EC 1.1.1.25, 2.5.1.19, 2.7.1.71, 4.2.1.10, 4.2.3.4), encoded by YALI0F12639g. PMID 6355828. Reaction included due to orthology and bidirectional BLAST with S. cerevisiae gene, added by getModelFromHomology
- 3-dehydroquinate -> 3-dehydroshikimate + H2O in the cytoplasm. 3-dehydroquinate dehydratase (EC 1.1.1.25, 2.5.1.19, 2.7.1.71, 4.2.1.10, 4.2.3.4), encoded by YALI0F12639g. Reaction included due to orthology and bidirectional BLAST with S. cerevisiae gene, added by getModelFromHomology
- 3-dehydroshikimate + H+ + NADPH -> NADP(+) + shikimate in the cytoplasm. shikimate dehydrogenase (EC 1.1.1.25, 2.5.1.19, 2.7.1.71, 4.2.1.10, 4.2.3.4), encoded by YALI0F12639g. PMID 6355828. Reaction included due to orthology and bidirectional BLAST with S. cerevisiae gene, added by getModelFromHomology
- isocitrate + NADP(+) -> 2-oxoglutarate + CO2 + NADPH in the cytoplasm. isocitrate dehydrogenase (NADP) (EC 1.1.1.42), encoded by YALI0F04095g. PMID 9175438. Reaction included due to orthology and bidirectional BLAST with S. cerevisiae gene, added by getModelFromHomology
- 2-oxoadipic acid + L-glutamate <-> 2-oxoglutarate + L-2-aminoadipate in the cytoplasm. 2-aminoadipate transaminase (EC 2.6.1.39, 2.6.1.57, 2.6.1.7), encoded by YALI0E08360g or YALI0E20977g or YALI0E28787g. PMID 10714900, 19342587. Reaction included due to orthology and bidirectional BLAST with S. cerevisiae gene, added by getModelFromHomology
- 2-oxoglutarate + L-aspartate <-> L-glutamate + oxaloacetate in the cytoplasm. aspartate transaminase (EC 2.6.1.1), encoded by YALI0B02178g or YALI0F29337g. PMID 1859361. Reaction included due to bidirectional BLAST with S. cerevisiae gene, added by getModelFromHomology
- H+ + L-glutamate -> CO2 + gamma-aminobutyrate in the cytoplasm. glutamate decarboxylase (EC 4.1.1.15), encoded by YALI0F08415g. PMID 11031268. Reaction included due to orthology and bidirectional BLAST with S. cerevisiae gene, added by getModelFromHomology
- ATP + L-glutamate + tRNA(Glu) -> AMP + diphosphate + Glu-tRNA(Glu) in the cytoplasm. glutamyl-tRNA synthetase (EC 6.1.1.17), encoded by YALI0E28468g. Reaction included due to orthology and bidirectional BLAST with S. cerevisiae gene, added by getModelFromHomology
- 3-(imidazol-4-yl)-2-oxopropyl dihydrogen phosphate + L-glutamate -> 2-oxoglutarate + L-histidinol phosphate in the cytoplasm. histidinol-phosphate transaminase (EC 2.6.1.9), encoded by YALI0E01254g. Reaction included due to orthology and bidirectional BLAST with S. cerevisiae gene, added by getModelFromHomology
- 2-oxoglutarate + H+ + L-glutamine + NADH -> 2 L-glutamate + NAD in the cytoplasm. glutamate synthase (NADH2) (EC 1.4.1.14), encoded by YALI0B19998g. PMID 9657994. Reaction included due to orthology and bidirectional BLAST with S. cerevisiae gene, added by getModelFromHomology
- 2-oxoglutarate + L-isoleucine <-> (S)-3-methyl-2-oxopentanoate + L-glutamate in the cytoplasm. isoleucine transaminase (EC 2.6.1.42), encoded by YALI0F19910g. PMID 8798704. Reaction included due to orthology and bidirectional BLAST with S. cerevisiae gene, added by getModelFromHomology
- (S)-3-methyl-2-oxopentanoate + H+ -> 2-methylbutanal + CO2 in the cytoplasm. 3-methyl-2-oxopentanoate decarboxylase (EC 4.1.1.-, 4.1.1.1, 4.1.1.43, 4.1.1.74), encoded by YALI0D06930g or YALI0D10131g. PMID 12902239.
- 2-methylbutanal + H+ + NADH -> 2-methylbutanol + NAD in the cytoplasm. aldehyde dehydrogenase (2-methylbutanol, NAD) (EC 1.1.1.-, 1.1.1.1, 1.1.1.284), encoded by YALI0A15147g or YALI0A16379g or YALI0D25630g or YALI0E07766g or YALI0E17787g or YALI0F09603g. PMID 12702265. Reaction included due to orthology with S. cerevisiae gene, added by getModelFromHomology
- 2-methylbutanal + H+ + NADPH -> 2-methylbutanol + NADP(+) in the cytoplasm. aldehyde dehydrogenase (2-methylbutanol, NADP) (EC 1.1.1.-, 1.1.1.2), encoded by YALI0A15906g or YALI0B07117g or YALI0B21780g or YALI0C09119g or YALI0C13508g or YALI0D04092g or YALI0E18348g or YALI0F06974g or YALI0F18590g. PMID 12210903, 12423374. Reaction included due to bidirectional BLAST with S. cerevisiae gene, added by getModelFromHomology
- NADP(+) + prephenate -> 3-(4-hydroxyphenyl)pyruvate + CO2 + NADPH in the cytoplasm. prephenate dehydrogenase (NADP) (EC 1.3.1.13), encoded by YALI0F17644g. PMID 2697638. Reaction included due to orthology and bidirectional BLAST with S. cerevisiae gene, added by getModelFromHomology
- 3-(4-hydroxyphenyl)pyruvate + L-glutamate <-> 2-oxoglutarate + L-tyrosine in the cytoplasm. tyrosine transaminase (EC 2.6.1.39, 2.6.1.57), encoded by YALI0E20977g. PMID 9491082, 9491083. Reaction included due to orthology and bidirectional BLAST with S. cerevisiae gene, added by getModelFromHomology
- 2-oxoglutarate + erythro-4-hydroxy-L-glutamic acid -> L-glutamate + 4-hydroxy-2-oxoglutarate in the cytoplasm. L-erythro-4-hydroxyglutamate:2-oxoglutarate aminotransferase (EC 2.6.1.1), encoded by YALI0B02178g or YALI0F29337g. Reaction included due to bidirectional BLAST with S. cerevisiae gene, added by getModelFromHomology
- 2-oxoglutarate + L-leucine <-> 4-methyl-2-oxopentanoate + L-glutamate in the cytoplasm. leucine transaminase (EC 2.6.1.42), encoded by YALI0F19910g. PMID 9748245. Reaction included due to orthology and bidirectional BLAST with S. cerevisiae gene, added by getModelFromHomology
- 4-methyl-2-oxopentanoate + H+ -> 3-methylbutanal + CO2 in the cytoplasm. 4-methyl-2-oxopentanoate decarboxylase (EC 4.1.1.-), encoded by YALI0D10131g. PMID 12902239. Reaction included due to bidirectional BLAST with S. cerevisiae gene, added by getModelFromHomology
- 3-methylbutanal + H+ + NADH -> isoamylol + NAD in the cytoplasm. aldehyde dehydrogenase (isoamyl alcohol, NAD) (EC 1.1.1.-, 1.1.1.1, 1.1.1.284), encoded by YALI0A15147g or YALI0A16379g or YALI0D25630g or YALI0E07766g or YALI0E17787g or YALI0F09603g. PMID 12702265. Reaction included due to orthology with S. cerevisiae gene, added by getModelFromHomology
- 2-oxoglutarate + L-phenylalanine <-> keto-phenylpyruvate + L-glutamate in the cytoplasm. phenylalanine transaminase (EC 2.6.1.39, 2.6.1.57), encoded by YALI0E20977g. PMID 9491082, 9491083. Reaction included due to orthology and bidirectional BLAST with S. cerevisiae gene, added by getModelFromHomology
- L-phenylalanine + pyruvate <-> keto-phenylpyruvate + L-alanine in the cytoplasm. phenylalanine transaminase (EC 2.6.1.57, 2.6.1.7), encoded by YALI0C05258g. PMID 9491082, 9491083. Reaction included due to orthology with S. cerevisiae gene, added by getModelFromHomology
- keto-phenylpyruvate + L-tryptophan -> indole-3-pyruvate + L-phenylalanine in the cytoplasm. tryptophan transaminase (EC 2.6.1.57, 2.6.1.7), encoded by YALI0C05258g. PMID 9491082, 9491083. Reaction included due to orthology with S. cerevisiae gene, added by getModelFromHomology
- H+ + indole-3-pyruvate -> CO2 + indol-3-ylacetaldehyde in the cytoplasm. indole-3-pyruvate decarboxylase (EC 4.1.1.-, 4.1.1.1, 4.1.1.43, 4.1.1.74), encoded by YALI0D06930g or YALI0D10131g. PMID 12902239.
- H+ + indol-3-ylacetaldehyde + NADH -> NAD + tryptophol in the cytoplasm. aldehyde dehydrogenase (tryptophol, NAD) (EC 1.1.1.-, 1.1.1.1, 1.1.1.284), encoded by YALI0A15147g or YALI0A16379g or YALI0D25630g or YALI0E07766g or YALI0E17787g or YALI0F09603g. PMID 12702265. Reaction included due to orthology with S. cerevisiae gene, added by getModelFromHomology
- glyoxylate + L-alanine -> L-glycine + pyruvate in the cytoplasm. alanine glyoxylate aminotransferase (EC 2.6.1.44), encoded by YALI0E16643g. Reaction included due to bidirectional BLAST with S. cerevisiae gene, added by getModelFromHomology
- L-serine + THF <-> 5,10-methylenetetrahydrofolate + H2O + L-glycine in the cytoplasm. glycine hydroxymethyltransferase (EC 2.1.2.1), encoded by YALI0D22484g or YALI0E16346g. PMID 8852837.
- 5-phosphoribosylamine + ATP + L-glycine -> 5-phospho-ribosyl-glycineamide + ADP + H+ + phosphate in the cytoplasm. phosphoribosylglycinamidine synthetase (EC 6.3.3.1, 6.3.4.13), encoded by YALI0F21010g. Reaction included due to orthology and bidirectional BLAST with S. cerevisiae gene, added by getModelFromHomology
- 10-formyl-THF + 5-phospho-ribosyl-glycineamide -> 5'-phosphoribosyl-N-formylglycineamide + H+ + THF in the cytoplasm. glycinamide ribotide transformylase (EC 2.1.2.2), encoded by YALI0D03069g. Reaction included due to orthology and bidirectional BLAST with S. cerevisiae gene, added by getModelFromHomology
- 5'-phosphoribosyl-N-formylglycineamide + ATP + H2O + L-glutamine -> 5'-phosphoribosyl-N-formylglycineamidine + ADP + H+ + L-glutamate + phosphate in the cytoplasm. 5'-phosphoribosylformyl glycinamidine synthetase (EC 6.3.5.3), encoded by YALI0F30019g. Reaction included due to orthology and bidirectional BLAST with S. cerevisiae gene, added by getModelFromHomology
- 5'-phosphoribosyl-N-formylglycineamidine + ATP -> 5'-phosphoribosyl-5-aminoimidazole + ADP + 2 H+ + phosphate in the cytoplasm. phopshoribosylaminoimidazole synthetase (EC 6.3.3.1, 6.3.4.13), encoded by YALI0F21010g. Reaction included due to orthology and bidirectional BLAST with S. cerevisiae gene, added by getModelFromHomology
- 5'-phosphoribosyl-5-aminoimidazole + ATP + CO2 + H2O -> ADP + H+ + phosphate + phosphoribosyl-carboxy-aminoimidazole in the cytoplasm. phosphoribosylaminoimidazole-carboxylase (EC 4.1.1.21), encoded by YALI0B23188g. Reaction included due to orthology and bidirectional BLAST with S. cerevisiae gene, added by getModelFromHomology
- ATP + L-aspartate + phosphoribosyl-carboxy-aminoimidazole -> 5'-phosphoribosyl-4-(N-succinocarboxamide)-5-aminoimidazole + ADP + H+ + phosphate in the cytoplasm. phosphoribosyl amino imidazolesuccinocarbozamide synthetase (EC 6.3.2.6), encoded by YALI0E33033g. Reaction included due to orthology and bidirectional BLAST with S. cerevisiae gene, added by getModelFromHomology
- 5'-phosphoribosyl-4-(N-succinocarboxamide)-5-aminoimidazole -> AICAR + fumarate in the cytoplasm. adenylosuccinate lyase (AICAR) (EC 4.3.2.2), encoded by YALI0B17402g. Reaction included due to orthology and bidirectional BLAST with S. cerevisiae gene, added by getModelFromHomology
- 10-formyl-THF + AICAR <-> phosphoribosyl-formamido-carboxamide + THF in the cytoplasm. phosphoribosylaminoimidazolecarboxamide formyltransferase (EC 2.1.2.3, 3.5.4.10), encoded by YALI0D24409g. Reaction included due to orthology and bidirectional BLAST with S. cerevisiae gene, added by getModelFromHomology
- phosphoribosyl-formamido-carboxamide <-> H2O + IMP in the cytoplasm. inosine monophosphate cyclohydrolase (EC 2.1.2.3, 3.5.4.10), encoded by YALI0D24409g. Reaction included due to orthology and bidirectional BLAST with S. cerevisiae gene, added by getModelFromHomology
- H2O + IMP + NAD -> H+ + NADH + xanthosine-5-phosphate in the cytoplasm. IMP dehydrogenase (EC 1.1.1.205), encoded by YALI0D21530g. PMID 11003640. Reaction included due to orthology and bidirectional BLAST with S. cerevisiae gene, added by getModelFromHomology
- adenylo-succinate <-> AMP + fumarate in the cytoplasm. adenylosuccinate lyase (EC 4.3.2.2), encoded by YALI0B17402g. Reaction included due to orthology and bidirectional BLAST with S. cerevisiae gene, added by getModelFromHomology
- (N(omega)-L-arginino)succinic acid <-> fumarate + L-arginine in the cytoplasm. argininosuccinate lyase (EC 4.3.2.1), encoded by YALI0D26367g. Reaction included due to orthology and bidirectional BLAST with S. cerevisiae gene, added by getModelFromHomology
- fumarate + H2O <-> (S)-malate in the cytoplasm. fumarase, cytoplasmic (EC 4.2.1.2), encoded by YALI0C06776g. PMID 11585823, 20231875. Reaction included due to orthology and bidirectional BLAST with S. cerevisiae gene, added by getModelFromHomology
- (S)-malate + NAD <-> H+ + NADH + oxaloacetate in the cytoplasm. malate dehydrogenase, cytoplasmic (EC 1.1.1.37), encoded by YALI0E14190g. PMID 11914276. Reaction included due to bidirectional BLAST with S. cerevisiae gene, added by getModelFromHomology
- ATP + oxaloacetate -> ADP + CO2 + phosphoenolpyruvate in the cytoplasm. phosphoenolpyruvate carboxykinase (EC 4.1.1.49), encoded by YALI0C16995g. Reaction included due to orthology and bidirectional BLAST with S. cerevisiae gene, added by getModelFromHomology
- 3-phosphoshikimic acid + phosphoenolpyruvate -> 5-O-(1-carboxyvinyl)-3-phosphoshikimic acid + phosphate in the cytoplasm. 3-phosphoshikimate 1-carboxyvinyltransferase (EC 1.1.1.25, 2.5.1.19, 2.7.1.71, 4.2.1.10, 4.2.3.4), encoded by YALI0F12639g. PMID 6355828. Reaction included due to orthology and bidirectional BLAST with S. cerevisiae gene, added by getModelFromHomology
- 5-O-(1-carboxyvinyl)-3-phosphoshikimic acid -> chorismate + phosphate in the cytoplasm. chorismate synthase (EC 4.2.3.5), encoded by YALI0D17930g. PMID 8971708. Reaction included due to orthology and bidirectional BLAST with S. cerevisiae gene, added by getModelFromHomology
- chorismate + L-glutamine -> anthranilate + H+ + L-glutamate + pyruvate in the cytoplasm. anthranilate synthase (EC 4.1.3.27), encoded by YALI0E14751g and YALI0D11110g. PMID 8001582. Reaction included due to orthology and bidirectional BLAST with S. cerevisiae gene, added by getModelFromHomology
- H+ + L-allysine + L-glutamate + NADPH -> H2O + L-saccharopine + NADP(+) in the cytoplasm. saccharopine dehydrogenase (NADP, L-glutamate forming) (EC 1.5.1.10), encoded by YALI0D22891g. PMID 3123231. Reaction included due to orthology and bidirectional BLAST with S. cerevisiae gene, added by getModelFromHomology
- H2O + L-saccharopine + NAD -> 2-oxoglutarate + H+ + L-lysine + NADH in the cytoplasm. saccharopine dehydrogenase (NAD, L-lysine forming) (EC 1.5.1.7), encoded by YALI0B15444g. PMID 3928261. Reaction included due to orthology and bidirectional BLAST with S. cerevisiae gene, added by getModelFromHomology
- 2-oxoglutarate + ornithine -> L-glutamate + L-glutamic 5-semialdehyde in the cytoplasm. ornithine transaminase (EC 2.6.1.13), encoded by YALI0C04433g. Reaction included due to orthology and bidirectional BLAST with S. cerevisiae gene, added by getModelFromHomology
- 2-oxoglutarate + L-valine <-> 3-methyl-2-oxobutanoate + L-glutamate in the cytoplasm. valine transaminase (EC 2.6.1.42), encoded by YALI0F19910g. PMID 9748245. Reaction included due to orthology and bidirectional BLAST with S. cerevisiae gene, added by getModelFromHomology
- 3-methyl-2-oxobutanoate + H+ -> CO2 + isobutyraldehyde in the cytoplasm. 3-methyl-2-oxobutanoate decarboxylase (EC 4.1.1.-, 4.1.1.1, 4.1.1.43, 4.1.1.74), encoded by YALI0D06930g or YALI0D10131g. PMID 12902239.
- H+ + isobutyraldehyde + NADH -> isobutanol + NAD in the cytoplasm. aldehyde dehydrogenase (isobutyl alcohol, NAD) (EC 1.1.1.-, 1.1.1.1, 1.1.1.284), encoded by YALI0A15147g or YALI0A16379g or YALI0D25630g or YALI0E07766g or YALI0E17787g or YALI0F09603g. PMID 12702265. Reaction included due to orthology with S. cerevisiae gene, added by getModelFromHomology
- 2-oxoglutarate + L-tryptophan -> indole-3-pyruvate + L-glutamate in the cytoplasm. tryptophan transaminase (EC 2.6.1.39, 2.6.1.57), encoded by YALI0E20977g. PMID 9491082, 9491083. Reaction included due to orthology and bidirectional BLAST with S. cerevisiae gene, added by getModelFromHomology
- H+ + pyruvate -> acetaldehyde + CO2 in the cytoplasm. pyruvate decarboxylase (EC 4.1.1.-, 4.1.1.1, 4.1.1.43, 4.1.1.74), encoded by YALI0D06930g or YALI0D10131g.
- 2 acetaldehyde -> (R)-acetoin in the cytoplasm. acetaldehyde condensation (EC 4.1.1.-, 4.1.1.1, 4.1.1.43, 4.1.1.74), encoded by YALI0D06930g or YALI0D10131g. PMID 12902239.
- acetaldehyde + H+ + pyruvate -> (R)-acetoin + CO2 in the cytoplasm. pyruvate decarboxylase (acetoin-forming) (EC 4.1.1.-, 4.1.1.1, 4.1.1.43, 4.1.1.74), encoded by YALI0D06930g or YALI0D10131g. PMID 12902239.
- acetaldehyde + H+ + NADH -> ethanol + NAD in the cytoplasm. alcohol dehydrogenase, (acetaldehyde to ethanol) (EC 1.1.1.1), encoded by YALI0A15147g or YALI0A16379g or YALI0D25630g or YALI0E07766g or YALI0E17787g. PMID 12499363.
- ethanol + NAD -> acetaldehyde + H+ + NADH in the cytoplasm. alcohol dehydrogenase (ethanol to acetaldehyde) (EC 1.1.1.1), encoded by YALI0A15147g or YALI0A16379g or YALI0D25630g or YALI0E07766g or YALI0E17787g. PMID 12702265. Reaction included due to orthology with S. cerevisiae gene, added by getModelFromHomology
- acetaldehyde + H2O + NAD -> acetate + H+ + NADH in the cytoplasm. acetaldehyde dehydrogenase (EC 1.2.1.3), encoded by YALI0C03025g or YALI0D07942g or YALI0E00264g or YALI0F04444g. Reaction included due to bidirectional BLAST with S. cerevisiae gene, added by getModelFromHomology
- 3-(4-hydroxyphenyl)pyruvate + L-alanine <-> L-tyrosine + pyruvate in the cytoplasm. tyrosine transaminase (EC 2.6.1.57, 2.6.1.7), encoded by YALI0C05258g. PMID 9491082, 9491083. Reaction included due to orthology with S. cerevisiae gene, added by getModelFromHomology
- chorismate -> prephenate in the cytoplasm. chorismate mutase (EC 5.4.99.5), encoded by YALI0E17479g. PMID 3027508. Reaction included due to orthology and bidirectional BLAST with S. cerevisiae gene, added by getModelFromHomology
- H+ + prephenate -> CO2 + H2O + keto-phenylpyruvate in the cytoplasm. prephenate dehydratase (EC 4.2.1.51), encoded by YALI0B17336g. PMID 7502583. Reaction included due to orthology with S. cerevisiae gene, added by getModelFromHomology
- 2-phospho-D-glyceric acid <-> H2O + phosphoenolpyruvate in the cytoplasm. enolase (EC 4.2.1.11), encoded by YALI0F16819g. PMID 7520111. Reaction included due to orthology and bidirectional BLAST with S. cerevisiae gene, added by getModelFromHomology
- ADP + H+ + phosphoenolpyruvate -> ATP + pyruvate in the cytoplasm. pyruvate kinase (EC 2.7.1.40), encoded by YALI0F09185g. PMID 6185493. Reaction included due to orthology and bidirectional BLAST with S. cerevisiae gene, added by getModelFromHomology
- H2O + L-arginine -> ornithine + urea in the cytoplasm. arginase (EC 3.5.3.1), encoded by YALI0E07535g. Reaction included due to orthology and bidirectional BLAST with S. cerevisiae gene, added by getModelFromHomology
- carbamoyl phosphate + ornithine -> H+ + L-citrulline + phosphate in the cytoplasm. ornithine carbamoyltransferase (EC 2.1.3.3), encoded by YALI0D14894g. Reaction included due to orthology and bidirectional BLAST with S. cerevisiae gene, added by getModelFromHomology
- ATP + L-aspartate + L-citrulline <-> (N(omega)-L-arginino)succinic acid + AMP + diphosphate + H+ in the cytoplasm. argininosuccinate synthase (EC 6.3.4.5), no gene assigned. PMID 35347. Identified by MENECO to produce biomass components
- H+ + ornithine -> CO2 + putrescine in the cytoplasm. ornithine decarboxylase (EC 4.1.1.17), encoded by YALI0B11330g. Reaction included due to bidirectional BLAST with S. cerevisiae gene, added by getModelFromHomology
- H2O + L-histidinol phosphate -> phosphate + L-histidinol in the cytoplasm. histidinol-phosphatase (EC 3.1.3.15), encoded by YALI0E05049g. Identified by MENECO to produce biomass components
- H2O + 2 NAD + L-histidinol -> 3 H+ + L-histidine + 2 NADH in the cytoplasm. histidinol dehydrogenase (EC 1.1.1.23, 3.5.4.19, 3.6.1.31), encoded by YALI0A15950g. Reaction included due to bidirectional BLAST with S. cerevisiae gene, added by getModelFromHomology
- ATP + H+ + L-2-aminoadipate + NADPH -> AMP + diphosphate + L-allysine + NADP(+) in the cytoplasm. L-aminoadipate-semialdehyde dehydrogenase (NADPH) (EC 1.2.1.31, 1.2.1.95, 2.7.8.7), encoded by YALI0E06457g and YALI0E09306g. PMID 3928261. Reaction included due to orthology with S. cerevisiae gene, added by getModelFromHomology
- ATP + shikimate -> 3-phosphoshikimic acid + ADP + H+ in the cytoplasm. shikimate kinase (EC 1.1.1.25, 2.5.1.19, 2.7.1.71, 4.2.1.10, 4.2.3.4), encoded by YALI0F12639g. PMID 6355828. Reaction included due to orthology and bidirectional BLAST with S. cerevisiae gene, added by getModelFromHomology
- glyceraldehyde 3-phosphate + sedoheptulose 7-phosphate <-> D-erythrose 4-phosphate + D-fructose 6-phosphate in the cytoplasm. transaldolase (EC 2.2.1.2), encoded by YALI0F15587g. PMID 8300619. Reaction included due to orthology and bidirectional BLAST with S. cerevisiae gene, added by getModelFromHomology
- D-erythrose 4-phosphate + D-xylulose 5-phosphate <-> D-fructose 6-phosphate + glyceraldehyde 3-phosphate in the cytoplasm. transketolase 2 (EC 2.2.1.1), encoded by YALI0E06479g. Reaction included due to orthology and bidirectional BLAST with S. cerevisiae gene, added by getModelFromHomology
- D-glucose 6-phosphate <-> D-fructose 6-phosphate in the cytoplasm. glucose-6-phosphate isomerase (EC 5.3.1.9), encoded by YALI0F07711g. PMID 8435847. Reaction included due to orthology and bidirectional BLAST with S. cerevisiae gene, added by getModelFromHomology
- D-mannose 6-phosphate <-> D-fructose 6-phosphate in the cytoplasm. mannose-6-phosphate isomerase (EC 5.3.1.8), encoded by YALI0B18348g. Reaction included due to orthology and bidirectional BLAST with S. cerevisiae gene, added by getModelFromHomology
- ATP + D-fructose 6-phosphate -> ADP + D-fructose 1,6-bisphosphate + H+ in the cytoplasm. phosphofructokinase (EC 2.7.1.11), encoded by YALI0D16357g and YALI0D16357g. PMID 3007939. Reaction included due to bidirectional BLAST with S. cerevisiae gene, added by getModelFromHomology
- D-fructose 1,6-bisphosphate + H2O -> D-fructose 6-phosphate + phosphate in the cytoplasm. fructose-bisphosphatase (EC 3.1.3.11), encoded by YALI0A15972g. Reaction included due to orthology and bidirectional BLAST with S. cerevisiae gene, added by getModelFromHomology
- glyceraldehyde 3-phosphate + NAD + phosphate <-> 1,3-bisphospho-D-glycerate + H+ + NADH in the cytoplasm. glyceraldehyde-3-phosphate dehydrogenase (EC 1.2.1.12), encoded by YALI0C06369g. PMID 3905788. Reaction included due to orthology and bidirectional BLAST with S. cerevisiae gene, added by getModelFromHomology
- 1,3-bisphospho-D-glycerate <-> 2,3-bisphospho-D-glyceric acid + H+ in the cytoplasm. diphosphoglyceromutase (EC 5.4.2.11), encoded by YALI0B02728g. PMID 6313356. Reaction included due to orthology and bidirectional BLAST with S. cerevisiae gene, added by getModelFromHomology
- 1,3-bisphospho-D-glycerate + ADP <-> 3-phosphoglycerate + ATP in the cytoplasm. phosphoglycerate kinase (EC 2.7.2.3), encoded by YALI0D12400g. PMID 6347186. Reaction included due to bidirectional BLAST with S. cerevisiae gene, added by getModelFromHomology
- 3-phosphoglycerate <-> 2-phospho-D-glyceric acid in the cytoplasm. phosphoglycerate mutase (EC 5.4.2.11), encoded by YALI0B02728g. PMID 3033435. Reaction included due to orthology and bidirectional BLAST with S. cerevisiae gene, added by getModelFromHomology
- D-xylulose 5-phosphate + ribose-5-phosphate <-> glyceraldehyde 3-phosphate + sedoheptulose 7-phosphate in the cytoplasm. transketolase 1 (EC 2.2.1.1), encoded by YALI0E06479g. PMID 8268320. Reaction included due to orthology and bidirectional BLAST with S. cerevisiae gene, added by getModelFromHomology
- dihydroxyacetone phosphate <-> glyceraldehyde 3-phosphate in the cytoplasm. triose-phosphate isomerase (EC 5.3.1.1), encoded by YALI0F05214g. PMID 6759603. Reaction included due to orthology and bidirectional BLAST with S. cerevisiae gene, added by getModelFromHomology
- ATP + sedoheptulose 7-phosphate -> ADP + H+ + sedoheptulose 1,7-bisphosphate in the cytoplasm. phosphofructokinase (s7p) (EC 2.7.1.11), encoded by YALI0D16357g and YALI0D16357g. Reaction included due to bidirectional BLAST with S. cerevisiae gene, added by getModelFromHomology
- sedoheptulose 1,7-bisphosphate -> phosphate + sedoheptulose 7-phosphate in the cytoplasm. sedoheptulose bisphosphatase (EC 3.1.3.37), encoded by YALI0D09229g. PMID 21663798, 22672422. Reaction included due to orthology and bidirectional BLAST with S. cerevisiae gene, added by getModelFromHomology
- ATP + PRPP -> diphosphate + 5-phosphoribosyl-ATP in the cytoplasm. ATP phosphoribosyltransferase (EC 2.4.2.17), encoded by YALI0C05170g. Reaction included due to bidirectional BLAST with S. cerevisiae gene, added by getModelFromHomology
- H2O + 5-phosphoribosyl-ATP -> diphosphate + H+ + 1-(5-phosphoribosyl)-5'-AMP in the cytoplasm. phosphoribosyl-ATP pyrophosphatase (EC 1.1.1.23, 3.5.4.19, 3.6.1.31), encoded by YALI0A15950g. Reaction included due to bidirectional BLAST with S. cerevisiae gene, added by getModelFromHomology
- H2O + 1-(5-phosphoribosyl)-5'-AMP -> 1-(5-phospho-D-ribosyl)-5-[(5-phospho-D-ribosylamino)methylideneamino]imidazole-4-carboxamide in the cytoplasm. phosphoribosyl-AMP cyclohydrolase (EC 1.1.1.23, 3.5.4.19, 3.6.1.31), encoded by YALI0A15950g. PMID 7049842. Reaction included due to bidirectional BLAST with S. cerevisiae gene, added by getModelFromHomology
- 1-(5-phospho-D-ribosyl)-5-[(5-phospho-D-ribosylamino)methylideneamino]imidazole-4-carboxamide -> 5-[(5-phospho-1-deoxy-D-ribulos-1-ylamino)methylideneamino]-1-(5-phospho-D-ribosyl)imidazole-4-carboxamide in the cytoplasm. 1-(5-phosphoribosyl)-5-[(5-phosphoribosylamino)methylideneamino)imidazole-4-carboxamide isomerase (EC 5.3.1.16), encoded by YALI0F05192g. Reaction included due to orthology and bidirectional BLAST with S. cerevisiae gene, added by getModelFromHomology
- 5-[(5-phospho-1-deoxy-D-ribulos-1-ylamino)methylideneamino]-1-(5-phospho-D-ribosyl)imidazole-4-carboxamide + L-glutamine -> AICAR + D-erythro-1-(imidazol-4-yl)glycerol 3-phosphate + H+ + L-glutamate in the cytoplasm. Imidazole-glycerol-3-phosphate synthase (EC 2.4.2.-, 4.1.3.-), encoded by YALI0C07128g. Reaction included due to orthology and bidirectional BLAST with S. cerevisiae gene, added by getModelFromHomology
- D-erythro-1-(imidazol-4-yl)glycerol 3-phosphate -> 3-(imidazol-4-yl)-2-oxopropyl dihydrogen phosphate + H2O in the cytoplasm. imidazoleglycerol-phosphate dehydratase (EC 4.2.1.19), encoded by YALI0E33957g. Reaction included due to orthology and bidirectional BLAST with S. cerevisiae gene, added by getModelFromHomology
- guanine + PRPP -> diphosphate + GMP in the cytoplasm. guanine phosphoribosyltransferase (EC 2.4.2.8), encoded by YALI0E16753g. Reaction included due to orthology and bidirectional BLAST with S. cerevisiae gene, added by getModelFromHomology
- hypoxanthine + PRPP -> diphosphate + IMP in the cytoplasm. hypoxanthine phosphoribosyltransferase (Hypoxanthine) (EC 2.4.2.8), encoded by YALI0E16753g. Reaction included due to orthology and bidirectional BLAST with S. cerevisiae gene, added by getModelFromHomology
- H2O + L-glutamine + PRPP -> 5-phosphoribosylamine + diphosphate + L-glutamate in the cytoplasm. phosphoribosylpyrophosphate amidotransferase (EC 2.4.2.14), encoded by YALI0B15304g. Reaction included due to orthology and bidirectional BLAST with S. cerevisiae gene, added by getModelFromHomology
- D-ribulose 5-phosphate <-> D-xylulose 5-phosphate in the cytoplasm. ribulose 5-phosphate 3-epimerase (EC 5.1.3.1), encoded by YALI0C11880g. PMID 9032985. Reaction included due to orthology and bidirectional BLAST with S. cerevisiae gene, added by getModelFromHomology
- isopentenyl diphosphate <-> prenyl diphosphate in the cytoplasm. isopentenyl-diphosphate D-isomerase (EC 5.3.3.2), encoded by YALI0F04015g. Reaction included due to orthology and bidirectional BLAST with S. cerevisiae gene, added by getModelFromHomology